Achromobacter xylosoxidans GCA_001299335.1 (cristalzucsd/Achromobacter_xylosoxidans): Valine, leucine and isoleucine degradation
Organism: Achromobacter xylosoxidans
3 reactions and 7 genes.
The model file names no subsystems; reactions are grouped by the subsystem or pathway that their identifiers have in BiGG, VMH, KEGG or MetaCyc, so a group may be only a fragment of its pathway.

1. Methylcrotonoyl-CoA carboxylase, EC 6.4.1.4
   ATP + Bicarbonate + 3-Methylbut-2-enoyl-CoA => H+ + ADP + Phosphate + 3-Methylglutaconyl-CoA  (cytoplasm)
   Genes: G_CUK11160__46__1 and G_CUK11152__46__1

2. Methylglutaconyl-CoA hydratase, EC 4.2.1.18
   H2O + 3-Methylglutaconyl-CoA <=> Hydroxymethylglutaryl CoA  (cytoplasm)
   Genes: G_CUJ97869__46__1 or G_CUJ89113__46__1

3. 2-oxoisovalerate dehydrogenase (acylating; 4-methyl-2-oxopentaoate), EC 1.2.1, 1.2.1.25
   NAD+ + 4-Methyl-2-oxopentanoate + CoA <=> NADH + CO2 + Isovaleryl-CoA  (cytoplasm)
   Genes: G_CUJ98882__46__1 and G_CUJ98899__46__1 and G_CUJ98873__46__1 and G_CUJ98882__46__1

Genes: G_CUK11160__46__1, G_CUK11152__46__1, G_CUJ97869__46__1, G_CUJ89113__46__1, G_CUJ98882__46__1, G_CUJ98899__46__1, G_CUJ98873__46__1